Biosynthesis of vancomycin group antibiotics in Flavobacterium columnare (strain ATCC 49512 / CIP 103533 / TG 44/87)
Subsystem of Path2Models BMID000000141360, a genome-scale metabolic model of Flavobacterium columnare (strain ATCC 49512 / CIP 103533 / TG 44/87). It holds 1 reaction and 3 genes.
The model assigns no subsystems; reactions are grouped by the KEGG pathway of their KEGG reaction, so a group may be only a fragment of its pathway. Arrows are two-way because the pipeline did not curate directions.

- H2O + dTDP-4-dehydro-6-deoxy-alpha-D-glucose <=> dTDP-alpha-D-glucose in the intracellular. dTDPglucose 4,6-hydro-lyase (EC 4.2.1.46), encoded by FCOL_03650 or FCOL_08245 or MetaCyc_GHZN_745_MONOMER. KEGG R06513.

Genes: FCOL_03650, FCOL_08245, MetaCyc_GHZN_745_MONOMER